Pathway: Lipopolysaccharide biosynthesis - Candidatus Filomicrobium marinum W
KEGG pathway fil00540
Organism: Candidatus Filomicrobium marinum W (Prokaryotes > Bacteria > Alphaproteobacteria > Filomicrobium)
Derived from the reference map by orthology, which does not show that the pathway is active here.
Class: Metabolism > Glycan biosynthesis and metabolism

Lipopolysaccharide (LPS) is the major component of the outer membrane of Gram-negative bacteria consisting of three domains: a hydrophobic anchor called lipid A, a non-repeating core oligosaccharide (OS) and a repetitive glycan polymer called O-antigen or O-polysaccharide (O-PS). The enzymes for the biosynthesis of lipid A are well conserved among Gram-negative bacterial species. The core OS connecting lipid A with O-antigen is divided into inner and outer parts. Five core types, K-12 and R1-R4, are identified in Escherichia coli, with the common inner part composed of Kdo (ketodeoxyoctulosonic acid) and Hep (heptose) residues and the outer part made of various sugar residues. O-antigen is the most variable part used for serotyping of pathogenic Escherichia coli, where about 170 types are known. All three domains are involved in toxicity, pathogenicity, antimicrobial resistance and other activities.

KDO2-lipid A biosynthesis, Raetz pathway, LpxL-LpxM type (module M00060, partly present)
1) UDP-N-acetyl-alpha-D-glucosamine => UDP-3-O-(3-hydroxytetradecanoyl)-N-acetylglucosamine. (3R)-3-Hydroxytetradecanoyl-[acyl-carrier protein] + UDP-N-acetyl-alpha-D-glucosamine <=> Acyl-carrier protein + UDP-3-O-(3-hydroxytetradecanoyl)-N-acetylglucosamine (R04567, EC 2.3.1.129). Catalysed by UDP-N-acetylglucosamine acyltransferase: lpxA (BN1229_v1_2970).
2) UDP-3-O-(3-hydroxytetradecanoyl)-N-acetylglucosamine => UDP-3-O-(3-hydroxytetradecanoyl)-D-glucosamine. UDP-3-O-(3-hydroxytetradecanoyl)-N-acetylglucosamine + H2O <=> UDP-3-O-(3-hydroxytetradecanoyl)-D-glucosamine + Acetate (R04587, EC 3.5.1.108). Catalysed by UDP-3-O-[3-hydroxymyristoyl] N-acetylglucosamine deacetylase: lpxC (BN1229_v1_3993).
3) UDP-3-O-(3-hydroxytetradecanoyl)-D-glucosamine => UDP-2,3-bis(3-hydroxytetradecanoyl)glucosamine. UDP-3-O-(3-hydroxytetradecanoyl)-D-glucosamine + (3R)-3-Hydroxytetradecanoyl-[acyl-carrier protein] <=> UDP-2,3-bis(3-hydroxytetradecanoyl)glucosamine + Acyl-carrier protein (R04550, EC 2.3.1.191). Catalysed by UDP-3-O-[3-hydroxymyristoyl] glucosamine N-acyltransferase: lpxD (BN1229_v1_1488), BN1229_v1_2972.
4) UDP-2,3-bis(3-hydroxytetradecanoyl)glucosamine => Lipid X. UDP-2,3-bis(3-hydroxytetradecanoyl)glucosamine + H2O <=> UMP + Lipid X (R04549, EC 3.6.1.54). Catalysed by UDP-2,3-diacylglucosamine hydrolase: BN1229_v1_2969.
5) UDP-2,3-bis(3-hydroxytetradecanoyl)glucosamine + Lipid X => Lipid A disaccharide. UDP-2,3-bis(3-hydroxytetradecanoyl)glucosamine + Lipid X <=> UDP + Lipid A disaccharide (R04606, EC 2.4.1.182). Catalysed by lipid-A-disaccharide synthase: lpxB (BN1229_v1_2968).
6) Lipid A disaccharide => 2,3,2'3'-Tetrakis(3-hydroxytetradecanoyl)-D-glucosaminyl-1,6-beta-D-glucosamine 1,4'-bisphosphate. ATP + Lipid A disaccharide <=> ADP + 2,3,2'3'-Tetrakis(3-hydroxytetradecanoyl)-D-glucosaminyl-1,6-beta-D-glucosamine 1,4'-bisphosphate (R04657, EC 2.7.1.130). Catalysed by tetraacyldisaccharide 4'-kinase: lpxK (BN1229_v1_0158).
7) 2,3,2'3'-Tetrakis(3-hydroxytetradecanoyl)-D-glucosaminyl-1,6-beta-D-glucosamine 1,4'-bisphosphate => 3-Deoxy-D-manno-octulosonyl-lipid IV(A). 2,3,2'3'-Tetrakis(3-hydroxytetradecanoyl)-D-glucosaminyl-1,6-beta-D-glucosamine 1,4'-bisphosphate + CMP-3-deoxy-D-manno-octulosonate <=> 3-Deoxy-D-manno-octulosonyl-lipid IV(A) + CMP (R04658, EC 2.4.99.12). Catalysed by 3-deoxy-D-manno-octulosonic-acid transferase: BN1229_v1_0159.
8) 3-Deoxy-D-manno-octulosonyl-lipid IV(A) => KDO2-lipid IVA. 3-Deoxy-D-manno-octulosonyl-lipid IV(A) + CMP-3-deoxy-D-manno-octulosonate <=> KDO2-lipid IVA + CMP (R05074, EC 2.4.99.13). Catalysed by 3-deoxy-D-manno-octulosonic-acid transferase: BN1229_v1_0159.
9) KDO2-lipid IVA => Lauroyl-KDO2-lipid IV(A). Dodecanoyl-[acyl-carrier protein] + KDO2-lipid IVA <=> Lauroyl-KDO2-lipid IV(A) + Acyl-carrier protein (R05146, EC 2.3.1.241). Catalysed by Kdo2-lipid IVA lauroyltransferase/acyltransferase: BN1229_v1_2688.
10) Lauroyl-KDO2-lipid IV(A) => KDO2-lipid A. Reaction R05075. No gene is listed for this step.

Further reactions
- Octadecanoyl-[acyl-carrier protein] + H. pylori KDO2-lipid IVA <=> Stearoyl-KDO2-lipid IVA + Acyl-carrier protein (R12193, EC 2.3.1.-). Catalysed by Kdo2-lipid IVA lauroyltransferase/acyltransferase: BN1229_v1_2688.
- 3-Deoxy-D-manno-octulosonyl-lipid IV(A) + CMP-3-deoxy-D-manno-octulosonate <=> Di[3-deoxy-D-manno-octulosonyl]-lipid IV(A) + CMP (R06285, EC 2.4.99.13). Catalysed by 3-deoxy-D-manno-octulosonic-acid transferase: BN1229_v1_0159.
